Glucosinolate biosynthesis in Listeria monocytogenes serotype 1/2a str. 99-6370
Subsystem of 1196179.3 (emmamglass/PATHGENN), a genome-scale metabolic model of Listeria monocytogenes serotype 1/2a str. 99-6370. It holds 6 reactions and 1 gene.
The model file names no subsystems; reactions are grouped by the subsystem or pathway that their identifiers have in BiGG, VMH, KEGG or MetaCyc, so a group may be only a fragment of its pathway.
Gene identifiers with a prefix, such as lmn:LM5578_2191, appear to be sequence matches in KEGG and can belong to other species.

1. 2-(2'-methylthio)ethylmalate hydroxymutase, EC 5.4.4.-
   2-(2'-Methylthio)ethylmalate <-> 3-(2'-Methylthio)ethylmalate  (cytosol)
   Genes: lmn:LM5578_2191

2. 2-(3'-methylthio)heptylmalate hydroxymutase, EC 5.4.4.-
   2-(7'-Methylthio)heptylmalate <-> 3-(7'-Methylthio)heptylmalate  (cytosol)
   Genes: lmn:LM5578_2191

3. 2-(3'-methylthio)butylmalate hydroxymutase, EC 5.4.4.-
   2-(4'-Methylthio)butylmalate <-> 3-(4'-Methylthio)butylmalate  (cytosol)
   Genes: lmn:LM5578_2191

4. 2-(3'-methylthio)pentylmalate hydroxymutase, EC 5.4.4.-
   2-(5'-Methylthio)pentylmalate <-> 3-(5'-Methylthio)pentylmalate  (cytosol)
   Genes: lmn:LM5578_2191

5. 2-(3'-methylthio)hexylmalate hydroxymutase, EC 5.4.4.-
   2-(6'-Methylthio)hexylmalate <-> 3-(6'-Methylthio)hexylmalate  (cytosol)
   Genes: lmn:LM5578_2191

6. 2-(3'-methylthio)propylmalate hydroxymutase, EC 5.4.4.-
   2-(3'-Methylthio)propylmalate <-> 3-(3'-Methylthio)propylmalate  (cytosol)
   Genes: lmn:LM5578_2191